One subsystem of Lactobacillus delbrueckii subsp. jakobsenii ZN7a-9 = DSM 26046 (Tjmoutinho/Lactobacillus), a genome-scale metabolic model of Lactobacillus delbrueckii subsp. jakobsenii: 4 reactions and 3 genes.
The model file names no subsystems; reactions are grouped by the subsystem or pathway that their identifiers have in BiGG, VMH, KEGG or MetaCyc, so a group may be only a fragment of its pathway.

1. glycine synthase, EC 1.4.4.2, 1.8.1.4, 2.1.2.10
   NAD + Glycine + Tetrahydrofolate <-> NADH + CO2 + NH3 + 5-10-Methylenetetrahydrofolate  (cytosol)
   Genes: 1217420_._6_._peg_._1596

2. 2-Phosphoglycolate phosphohydrolase, EC 3.1.3.18
   H2O + 2-Phosphoglycolate -> Phosphate + Glycolate  (cytosol)
   Genes: 1217420_._6_._peg_._1281

3. Glycolate:NADP+ oxidoreductase, EC 1.1.1.26, 1.1.1.79
   NADP + Glycolate <-> NADPH + Glyoxalate + H+  (cytosol)
   Genes: 1217420_._6_._peg_._1088 and 1217420_._6_._peg_._1088

4. Glycolate:NAD+ oxidoreductase, EC 1.1.1.26, 1.1.1.29, 1.1.99.14
   NAD + Glycolate <-> NADH + Glyoxalate + H+  (cytosol)
   Genes: (1217420_._6_._peg_._1088 and 1217420_._6_._peg_._1088) or 1217420_._6_._peg_._1088

Genes: 1217420_._6_._peg_._1088, 1217420_._6_._peg_._1596, 1217420_._6_._peg_._1281

Subsystem: Glyoxylate and dicarboxylate metabolism